Alanine, aspartate and glutamate metabolism in Legionella longbeachae
Subsystem of 450.90 (emmamglass/PATHGENN), a genome-scale metabolic model of Legionella longbeachae. It holds 25 reactions and 37 genes.
The model file names no subsystems; reactions are grouped by the subsystem or pathway that their identifiers have in BiGG, VMH, KEGG or MetaCyc, so a group may be only a fragment of its pathway.
Gene identifiers with a prefix, such as llo:LLO_1700, appear to be sequence matches in KEGG and can belong to other species.

- 1-Pyrroline-5-carboxylate + 2 H2O + NADP ⇌ NADPH + L-Glutamate + H+ in the cytosol. (S)-1-Pyrroline-5-Carboxylate:Nadp+ Oxidoreductase (EC 1.5.1.12), encoded by llo:LLO_1700.
- L-Aspartate + 2-Oxoglutarate ⇌ Oxaloacetate + L-Glutamate in the cytosol. 2-oxoglutarate-glutamate aminotransferase (EC 2.6.1.1), encoded by llo:LLO_3348 or llo:LLO_1324.
- H2O + NAD + L-Glutamate ⇌ NADH + NH3 + 2-Oxoglutarate + H+ in the cytosol. L-Glutamate:NAD+ oxidoreductase (deaminating) (EC 1.4.1.2, 1.4.1.3, 1.4.1.4), encoded by llo:LLO_1804 or llo:LLO_0794.
- 2-Oxoglutaramate + H2O ⇌ NH3 + 2-Oxoglutarate in the cytosol. 2-Oxoglutaramate amidohydrolase (EC 3.5.1.-, 3.5.1.111, 3.5.1.3), encoded by hgn:E6W36_08880.
- 2-Oxoglutarate + L-Alanine ⇌ Pyruvate + L-Glutamate in the cytosol. ALT (EC 2.6.1.2), encoded by lhk:LHK_02491.
- L-Alanine + Glyoxalate ⇌ Pyruvate + Glycine in the cytosol. Alanine--Glyoxylate Aminotransferase (EC 2.6.1.44), encoded by lsh:CAB17_16240.
- H2O + NAD + L-Alanine ⇌ NADH + NH3 + Pyruvate + H+ in the cytosol. L-Alanine:NAD+ oxidoreductase (deaminating) (EC 1.4.1.1), encoded by llo:LLO_0869.
- 2 H2O + NAD + 1-Pyrroline-5-carboxylate ⇌ NADH + L-Glutamate + H+ in the cytosol. 1-Pyrroline-5-Carboxylate Dehydrogenase (EC 1.5.1.12), encoded by llo:LLO_1700.
- L-Glutamate + H+ → CO2 + GABA in the cytosol. GLUDC (EC 4.1.1.15), encoded by llo:LLO_2994.
- ATP + NH3 + L-Glutamate → ADP + Phosphate + L-Glutamine + H+ in the cytosol. Glutamate-Ammonia Ligase (EC 6.3.1.2), encoded by llo:LLO_1450 or llo:LLO_1111.
- H2O + L-Glutamine → NH3 + L-Glutamate in the cytosol. GLUN (EC 3.5.1.2, 3.5.1.38, 6.3.5.4), encoded by ctc:CTC_01706 or aii:E4K63_00950 or llo:LLO_3142 or haxi:HAALTHF_04080n or mcg:GL4_1600 or llo:LLO_2503 or con:TQ29_09110 or synk:KR100_11395 or llo:LLO_3088 or mfol:DXT68_04420.
- L-Glutamine + D-fructose-6-phosphate ⇌ L-Glutamate + D-Glucosamine phosphate in the cytosol. Glucosamine--Fructose-6-Phosphate Aminotransferase (Isomerizing) (EC 2.6.1.16), encoded by llo:LLO_0211.
- NADP + 2 L-Glutamate ⇌ NADPH + 2-Oxoglutarate + L-Glutamine + H+ in the cytosol. GOGAT (EC 1.4.1.13), encoded by cex:CSE_04160.
- H2O + NADP + L-Glutamate ⇌ NADPH + NH3 + 2-Oxoglutarate + H+ in the cytosol. Glutamate Dehydrogenase 2 (EC 1.4.1.3, 1.4.1.4), encoded by cex:CSE_04160.
- H2O + ATP + L-Aspartate + L-Glutamine → L-Asparagine + PPi + AMP + L-Glutamate + 2 H+ in the cytosol. AS (EC 6.3.5.4), encoded by llo:LLO_1878 or llo:LLO_3211.
- H2O + L-Asparagine → NH3 + L-Aspartate in the cytosol. ASNN (EC 3.5.1.1, 3.5.1.38), encoded by oan:Oant_0630 or llo:LLO_0188.
- L-Aspartate ⇌ D-Aspartate in the cytosol. Aspartate Racemase (EC 5.1.1.13), encoded by llo:LLO_3361.
- ATP + NH3 + L-Aspartate → PPi + AMP + 2 H+ + L-Asparagine in the cytosol. L-Aspartate:ammonia ligase (AMP-forming) (EC 6.3.1.1, 6.3.5.4), encoded by llo:LLO_0686.
- L-Aspartate ⇌ NH3 + Fumarate in the cytosol. L-Aspartate ammonia-lyase (EC 3.5.1.38, 4.3.1.1), encoded by caby:Cabys_2095.
- L-Argininosuccinate ⇌ L-Arginine + Fumarate in the cytosol. 2-(Nomega-L-arginino)succinate arginine-lyase (fumarate-forming) (EC 4.3.2.1), encoded by llo:LLO_2276 or sbf:JCM31447_02640.
- ATP + L-Aspartate + Citrulline → PPi + AMP + 2 H+ + L-Argininosuccinate in the cytosol. ARGSS (EC 6.3.4.5), encoded by llo:LLO_2277.
- H2O + O2 + L-Aspartate → NH3 + H2O2 + Oxaloacetate in the cytosol. L-ASPARTATE-OXIDASE-RXN (EC 1.4.3.16, 1.4.3.2), encoded by llo:LLO_2056.
- 2-Oxosuccinamate + H2O ⇌ NH3 + Oxaloacetate in the cytosol. 2-Oxosuccinamate amidohydrolase (EC 3.5.1.-, 3.5.1.3), encoded by hgn:E6W36_08880.
- 4-Oxobutanoate + H2O + NADP ⇌ NADPH + Succinate + 2 H+ in the cytosol. Succinate-Semialdehyde Dehydrogenase (Nad(P)+) (EC 1.2.1.16, 1.2.1.79), encoded by llo:LLO_1805 or fbt:D770_25975.
- H2O + NAD + 4-Oxobutanoate ⇌ NADH + Succinate + 2 H+ in the cytosol. Succinate-semialdehyde dehydrogenase (EC 1.2.1.16, 1.2.1.24), encoded by llo:LLO_1805 or fbt:D770_25975.

Genes: llo:LLO_2276, sbf:JCM31447_02640, ctc:CTC_01706, aii:E4K63_00950, llo:LLO_3142, haxi:HAALTHF_04080n, mcg:GL4_1600, llo:LLO_2503, con:TQ29_09110, synk:KR100_11395, llo:LLO_3088, mfol:DXT68_04420, llo:LLO_3348, llo:LLO_1324, llo:LLO_3361, llo:LLO_1878, llo:LLO_3211, llo:LLO_1804, llo:LLO_0794, llo:LLO_1700, llo:LLO_0686, llo:LLO_2994, lsh:CAB17_16240, hgn:E6W36_08880, caby:Cabys_2095, llo:LLO_1805, fbt:D770_25975, lhk:LHK_02491, llo:LLO_1450, llo:LLO_1111, llo:LLO_0211, llo:LLO_2277, llo:LLO_2056, cex:CSE_04160, oan:Oant_0630, llo:LLO_0188, llo:LLO_0869